One subsystem of AGORA2 Staphylococcus aureus subsp aureus DR10, a genome-scale metabolic model of Staphylococcus aureus subsp aureus DR10, version 2.01: 4 reactions and 4 genes.

- Adenine + 5-Phospho-alpha-D-ribose 1-diphosphate -> AMP + Diphosphate in the cytosol. Adenine Phosphoribosyltransferase (EC 2.4.2.7, 2.4.2.8), encoded by ST398NM02_RS05750. Rhea 16612; KEGG R00190; MetaNetX MNXR95482.
- Guanine + 5-Phospho-alpha-D-ribose 1-diphosphate -> GMP + Diphosphate in the cytosol. Guanine Phosphoribosyltransferase (EC 2.4.2.22, 2.4.2.7, 2.4.2.8), encoded by ST398NM02_RS15540. Rhea 25427; KEGG R01229; MetaNetX MNXR100409.
- Hypoxanthine + 5-Phospho-alpha-D-ribose 1-diphosphate -> IMP + Diphosphate in the cytosol. Hypoxanthine Phosphoribosyltransferase (Hypoxanthine) (EC 2.4.2.8), encoded by ST398NM02_RS15540. Rhea 17976; KEGG R01132; MetaNetX MNXR100752.
- 5-Phospho-alpha-D-ribose 1-diphosphate + uracil -> Diphosphate + UMP in the cytosol. uracil phosphoribosyltransferase (EC 2.4.2.9), encoded by (ST398NM02_RS10675 or ST398NM02_RS06740) and ST398NM02_RS06740. KEGG R00966; MetaNetX MNXR105142.

Genes: ST398NM02_RS05750, ST398NM02_RS15540, ST398NM02_RS10675, ST398NM02_RS06740

Subsystem: Nucleotide salvage pathway